Reactions with no subsystem in Aminobacterium colombiense DSM 12261 (part 2 of 2)
Subsystem of Aminobacterium_colombiense_DSM_12261_SEED_model (Waschina/gapseqEval), a genome-scale metabolic model of Aminobacterium colombiense DSM 12261. It holds 279 reactions and 175 genes.

130. ATP:nucleoside-phosphate phosphotransferase, EC 2.7.4.4
   ATP + Nucleoside phosphate <=> ADP + NDP  (cytosol_0)
   Genes: fig|572547.3.peg.1121

131. CDP-diacylglycerol synthetase (n-C14:1), EC 2.7.7.41
   CTP + 1,2-ditetradec-7-enoyl-sn-glycerol 3-phosphate <=> PPi + H+ + CDP-1,2-ditetradec-7-enoylglycerol  (cytosol_0)
   Genes: fig|572547.3.peg.911

132. Phosphatidylglycerol synthase (n-C14:1), EC 2.7.8.5
   Glycerol-3-phosphate + CDP-1,2-ditetradec-7-enoylglycerol <=> CMP + Phosphatidylglycerophosphate ditetradec-7-enoyl  (cytosol_0)
   Genes: fig|572547.3.peg.1480

133. phosphatidylglycerol phosphate phosphatase (n-C14:1), EC 3.1.3.27
   H2O + Phosphatidylglycerophosphate ditetradec-7-enoyl => Phosphate + H+ + Phosphatidylglycerol ditetradec-7-enoyl  (cytosol_0)
   Genes: fig|572547.3.peg.408

134. Phosphatidylserine syntase (n-C14:1), EC 2.7.8.8
   L-Serine + CDP-1,2-ditetradec-7-enoylglycerol => CMP + 2 H+ + phosphatidylserine ditetradec-7-enoyl  (cytosol_0)
   Genes: fig|572547.3.peg.265

135. Phosphatidylserine decarboxylase (n-C14:1), EC 4.1.1.65
   2 H+ + phosphatidylserine ditetradec-7-enoyl <=> CO2 + phosphatidylethanolamine ditetradec-7-enoyl  (cytosol_0)
   Genes: fig|572547.3.peg.264

136. O3 acetyl L serine thiosulfate 2 amino 2 carboxyethyltransferase reducing L cysteine forming, EC 2.5.1.47, 2.5.1.49
   H2S2O3 + O-Acetyl-L-serine + trdrd => Acetate + H+ + Sulfite + L-Cysteine + trdox  (cytosol_0)
   Genes: fig|572547.3.peg.97

137. citrate oxaloacetate lyase forming acetate from the pro S carboxymethyl group of citrate, EC 4.1.3.6
   Citrate <=> Acetate + Oxaloacetate  (cytosol_0)
   Genes: fig|572547.3.peg.463 or fig|572547.3.peg.464 or fig|572547.3.peg.462

138. biotin-carboxyl-carrier-protein:carbon-dioxide ligase (ADP-forming), EC 6.3.4.14
   ATP + H2CO3 + Holo-[carboxylase] <=> ADP + Phosphate + H+ + Carboxybiotin-carboxyl-carrier protein  (cytosol_0)
   Genes: unknown gene and fig|572547.3.peg.39 and unknown genes

139. quinone reductase, EC 1.6.5.2, 1.6.5.3
   NADH + H+ + 2-Demethylmenaquinone 8 <=> NAD + 2-Demethylmenaquinol 8  (cytosol_0)
   Genes: fig|572547.3.peg.1832

140. rxn03185, EC 2.4.99.8
   CMP-N-acetylneuraminate + GD1a <=> CMP + H+ + GT1b  (cytosol_0)
   Genes: fig|572547.3.peg.886

141. rxn02687, EC 1.1.1.379, 1.2.1.-
   NAD + (R)-Mandelate <=> NADH + H+ + Benzoylformate  (cytosol_0)
   Genes: fig|572547.3.peg.10

142. 4-methyl-pentanoyl-ACP:malonyl-[acyl-carrier-protein] C-acyltransferase (decarboxylating), EC 2.3.1.0
   Malonyl-acyl-carrierprotein- + 4-methyl-pentanoyl-ACP => CO2 + ACP + 6-methyl-3-oxo-heptanoyl-ACP  (cytosol_0)
   Genes: fig|572547.3.peg.1103 and fig|572547.3.peg.1098

143. reduced riboflavin NAD plus oxidoreductase, EC 1.5.1.30, 1.5.1.41
   NADH + 2 H+ + Riboflavin <=> NAD + Reduced riboflavin  (cytosol_0)
   Genes: fig|572547.3.peg.1599

144. NAD kinase (dTTP), EC 2.7.1.23
   NAD + TTP <=> NADP + H+ + dTDP  (cytosol_0)
   Genes: fig|572547.3.peg.883

145. methionyl aminopeptidase
   H2O + gly-pro-L => Glycine + L-Proline  (cytosol_0)
   Genes: fig|572547.3.peg.672 or fig|572547.3.peg.1709 or fig|572547.3.peg.1439 or fig|572547.3.peg.23 or fig|572547.3.peg.23

146. FACOAL150(anteiso), EC 6.2.1.3
   ATP + CoA + fa4 => PPi + AMP + fa4coa  (cytosol_0)
   Genes: fig|572547.3.peg.1666 or fig|572547.3.peg.392 or fig|572547.3.peg.1861

147. isotetradecanoyl-phosphatidate cytidylyltransferase, EC 2.7.7.41
   CTP + 1,2-diisotetradecanoyl-sn-glycerol 3-phosphate <=> PPi + H+ + CDP-1,2-diisotetradecanoylglycerol  (cytosol_0)
   Genes: fig|572547.3.peg.911

148. isotetradecanoyl-CDPdiacylglycerol-serine O-phosphatidyltransferase, EC 2.7.8.8
   L-Serine + CDP-1,2-diisotetradecanoylglycerol => CMP + 2 H+ + Diisotetradecanoylphosphatidylserine  (cytosol_0)
   Genes: fig|572547.3.peg.265

149. isotetradecanoyl-phosphatidylserine decarboxylase, EC 4.1.1.65
   2 H+ + Diisotetradecanoylphosphatidylserine <=> CO2 + Diisotetradecanoylphosphatidylethanolamine  (cytosol_0)
   Genes: fig|572547.3.peg.264

150. isotetradecanoyl-CDPdiacylglycerol:sn-glycerol-3-phosphate 3-phosphatidyltransferase, EC 2.7.8.5
   Glycerol-3-phosphate + CDP-1,2-diisotetradecanoylglycerol <=> CMP + Diisotetradecanoylphosphatidylglycerophosphate  (cytosol_0)
   Genes: fig|572547.3.peg.1480

151. isotetradecanoyl-Phosphatidylglycerophosphate phosphohydrolase, EC 3.1.3.27
   H2O + Diisotetradecanoylphosphatidylglycerophosphate => Phosphate + H+ + Diisotetradecanoylphosphatidylglycerol  (cytosol_0)
   Genes: fig|572547.3.peg.408

152. 6-methyl-heptanoyl-ACP:malonyl-[acyl-carrier-protein] C-acyltransferase (decarboxylating), EC 2.3.1.0
   Malonyl-acyl-carrierprotein- + 6-methyl-heptanoyl-ACP => CO2 + ACP + 8-methyl-3-oxo-nonanoyl-ACP  (cytosol_0)
   Genes: fig|572547.3.peg.1103 and fig|572547.3.peg.1098

153. (1-Hydroxycyclohexan-1-yl)acetyl-CoA cyclohexanone-lyase, EC 4.1.3.35
   (1-Hydroxycyclohexan-1-yl)acetyl-CoA <=> Acetyl-CoA + H+ + Cyclohexanone  (cytosol_0)
   Genes: fig|572547.3.peg.152

154. pyruvate ferredoxin oxidoreductase, EC 1.2.7.1
   CO2 + Acetyl-CoA + H+ + Reducedferredoxin <=> CoA + Pyruvate + Oxidizedferredoxin  (cytosol_0)
   Genes: fig|572547.3.peg.1360 or fig|572547.3.peg.1363 or fig|572547.3.peg.1362 or fig|572547.3.peg.1361 or fig|572547.3.peg.1114

155. 2-oxobutanoate:ferredoxin 2-oxidoreductase (CoA-propionylating), EC 1.2.7.1, 1.2.7.2
   Oxidizedferredoxin + CoA + 2-Oxobutyrate => Reducedferredoxin + CO2 + Propionyl-CoA + H+  (cytosol_0)
   Genes: unknown gene

156. Citramalyl-CoA hydro-lyase, EC 4.2.1.56
   Citramalyl-CoA <=> H2O + Itaconyl-CoA  (cytosol_0)
   Genes: fig|572547.3.peg.1731

157. Biuret amidohydrolase, EC 3.5.1.84
   H2O + H+ + Biuret <=> CO2 + NH3 + Urea  (cytosol_0)
   Genes: fig|572547.3.peg.1058

158. guanylate kinase (GMP:dATP)
   H+ + dATP + GMP <=> GDP + dADP  (cytosol_0)
   Genes: fig|572547.3.peg.1121

159. rxn03282, EC 1.1.1.1
   NAD + 5beta-Cholestane-3alpha,7alpha,26-triol <=> NADH + H+ + 3alpha,7alpha-Dihydroxy-5beta-cholestan-26-al  (cytosol_0)
   Genes: fig|572547.3.peg.1346

160. RNA transcription
   => RNA transcription  (cytosol_0)
   Genes: fig|572547.3.peg.715 and unknown genes and fig|572547.3.peg.679 and fig|572547.3.peg.642 and fig|572547.3.peg.643 and unknown gene and fig|572547.3.peg.1688 and unknown gene and fig|572547.3.peg.1012 and fig|572547.3.peg.1097

161. N-Methylhexanamide amidohydrolase, EC 3.5.1.39
   H2O + N-Methylhexanamide <=> Methanamine + Hexanoate  (cytosol_0)
   Genes: fig|572547.3.peg.409

162. CDP-diacylglycerol synthetase (n-C12:0), EC 2.7.7.41
   CTP + 1,2-didodecanoyl-sn-glycerol 3-phosphate <=> PPi + H+ + CDP-1,2-didodecanoylglycerol  (cytosol_0)
   Genes: fig|572547.3.peg.911

163. Phosphatidylserine syntase (n-C12:0), EC 2.7.8.8
   L-Serine + CDP-1,2-didodecanoylglycerol => CMP + 2 H+ + phosphatidylserine didodecanoyl  (cytosol_0)
   Genes: fig|572547.3.peg.265

164. Phosphatidylserine decarboxylase (n-C12:0), EC 4.1.1.65
   2 H+ + phosphatidylserine didodecanoyl <=> CO2 + phosphatidylethanolamine didodecanoyl  (cytosol_0)
   Genes: fig|572547.3.peg.264

165. Phosphatidylglycerol synthase (n-C12:0), EC 2.7.8.5
   Glycerol-3-phosphate + CDP-1,2-didodecanoylglycerol <=> CMP + Phosphatidylglycerophosphate didodecanoyl  (cytosol_0)
   Genes: fig|572547.3.peg.1480

166. phosphatidylglycerol phosphate phosphatase (n-C14:0), EC 3.1.3.27
   H2O + Phosphatidylglycerophosphate didodecanoyl => Phosphate + H+ + Phosphatidylglycerol didodecanoyl  (cytosol_0)
   Genes: fig|572547.3.peg.408

167. ATP:[protein]-L-tyrosine O-phosphotransferase (receptor-type), EC 2.7.10.1, 2.7.10.2, 2.7.12.1
   ATP + Protein tyrosine <=> ADP + Protein tyrosine phosphate  (cytosol_0)
   Genes: fig|572547.3.peg.450

168. aminopeptidase, EC 3.4.13.18
   H2O + Ala-Leu => L-Alanine + L-Leucine  (cytosol_0)
   Genes: fig|572547.3.peg.672 or fig|572547.3.peg.1709 or fig|572547.3.peg.1439 or fig|572547.3.peg.23 or fig|572547.3.peg.23

169. Secondary_alcohol:NAD+ oxidoreductase, EC 1.1.1.1
   NAD + Secondary alcohol <=> NADH + H+ + Ketone  (cytosol_0)
   Genes: fig|572547.3.peg.1346

170. FACOAL170(anteiso), EC 6.2.1.3
   ATP + CoA + fa12 => PPi + AMP + fa12coa  (cytosol_0)
   Genes: fig|572547.3.peg.1861 or fig|572547.3.peg.392 or fig|572547.3.peg.1666

171. Protein biosynthesis
   => Protein biosynthesis  (cytosol_0)
   Genes: fig|572547.3.peg.558 and fig|572547.3.peg.391 and fig|572547.3.peg.576 and fig|572547.3.peg.667 and fig|572547.3.peg.661 and fig|572547.3.peg.711 and fig|572547.3.peg.659 and fig|572547.3.peg.645 and unknown gene and fig|572547.3.peg.1065 and fig|572547.3.peg.657 and fig|572547.3.peg.677 and fig|572547.3.peg.933 and fig|572547.3.peg.1106 and fig|572547.3.peg.669 and fig|572547.3.peg.1470 and fig|572547.3.peg.1227 and fig|572547.3.peg.649 and fig|572547.3.peg.713 and fig|572547.3.peg.328 and fig|572547.3.peg.653 and fig|572547.3.peg.668 and fig|572547.3.peg.324 and fig|572547.3.peg.1428 and fig|572547.3.peg.680 and fig|572547.3.peg.731 and fig|572547.3.peg.310 and fig|572547.3.peg.678 and fig|572547.3.peg.665 and fig|572547.3.peg.727 and fig|572547.3.peg.654 and fig|572547.3.peg.655 and fig|572547.3.peg.1130 and fig|572547.3.peg.1474 and fig|572547.3.peg.1488 and fig|572547.3.peg.787 and unknown gene and fig|572547.3.peg.646 and fig|572547.3.peg.1033 and fig|572547.3.peg.651 and fig|572547.3.peg.676 and fig|572547.3.peg.309 and fig|572547.3.peg.734 and fig|572547.3.peg.431 and fig|572547.3.peg.888 and fig|572547.3.peg.638 and fig|572547.3.peg.1476 and fig|572547.3.peg.666 and fig|572547.3.peg.881 and fig|572547.3.peg.652 and fig|572547.3.peg.675 and fig|572547.3.peg.879 and fig|572547.3.peg.1472 and fig|572547.3.peg.572 and fig|572547.3.peg.559 and fig|572547.3.peg.664 and fig|572547.3.peg.658 and fig|572547.3.peg.1426 and fig|572547.3.peg.1427 and unknown gene and fig|572547.3.peg.329 and fig|572547.3.peg.998 and fig|572547.3.peg.788 and fig|572547.3.peg.729 and fig|572547.3.peg.1303 and fig|572547.3.peg.735 and fig|572547.3.peg.724 and fig|572547.3.peg.650 and fig|572547.3.peg.662 and fig|572547.3.peg.656 and fig|572547.3.peg.660 and fig|572547.3.peg.1430 and fig|572547.3.peg.749 and fig|572547.3.peg.663 and fig|572547.3.peg.806 and fig|572547.3.peg.1057 and fig|572547.3.peg.1039

172. 12-methyl-tridecanoyl-ACP:malonyl-[acyl-carrier-protein] C-acyltransferase (decarboxylating), EC 2.3.1.0
   Malonyl-acyl-carrierprotein- + 12-methyl-tridecanoyl-ACP => CO2 + ACP + 14-methyl-3-oxo-pentadecanoyl-ACP  (cytosol_0)
   Genes: fig|572547.3.peg.1098 and fig|572547.3.peg.1103

173. CDP-diacylglycerol synthetase (n-C16:1), EC 2.7.7.41
   CTP + 1,2-dihexadec-9-enoyl-sn-glycerol 3-phosphate <=> PPi + H+ + CDP-1,2-dihexadec-9-enoylglycerol  (cytosol_0)
   Genes: fig|572547.3.peg.911

174. Phosphatidylserine syntase (n-C16:1), EC 2.7.8.8
   L-Serine + CDP-1,2-dihexadec-9-enoylglycerol => CMP + 2 H+ + phosphatidylserine dihexadec-9-enoyl  (cytosol_0)
   Genes: fig|572547.3.peg.265

175. Phosphatidylserine decarboxylase (n-C16:1), EC 4.1.1.65
   2 H+ + phosphatidylserine dihexadec-9-enoyl <=> CO2 + phosphatidylethanolamine dihexadec-9enoyl  (cytosol_0)
   Genes: fig|572547.3.peg.264

176. Phosphatidylglycerol synthase (n-C16:1), EC 2.7.8.5
   Glycerol-3-phosphate + CDP-1,2-dihexadec-9-enoylglycerol <=> CMP + Phosphatidylglycerophosphate dihexadec-9-enoyl  (cytosol_0)
   Genes: fig|572547.3.peg.1480

177. phosphatidylglycerol phosphate phosphatase (n-C16:1), EC 3.1.3.27
   H2O + Phosphatidylglycerophosphate dihexadec-9-enoyl => Phosphate + H+ + Phosphatidylglycerol dihexadec-9-enoyl  (cytosol_0)
   Genes: fig|572547.3.peg.408

178. anteisopentadecanoyl-phosphatidate cytidylyltransferase, EC 2.7.7.41
   CTP + 1,2-dianteisopentadecanoyl-sn-glycerol 3-phosphate <=> PPi + H+ + CDP-1,2-dianteisopentadecanoylglycerol  (cytosol_0)
   Genes: fig|572547.3.peg.911

179. anteisopentadecanoyl-CDPdiacylglycerol-serine O-phosphatidyltransferase, EC 2.7.8.8
   L-Serine + CDP-1,2-dianteisopentadecanoylglycerol => CMP + 2 H+ + Dianteisopentadecanoylphosphatidylserine  (cytosol_0)
   Genes: fig|572547.3.peg.265

180. anteisopentadecanoyl-phosphatidylserine decarboxylase, EC 4.1.1.65
   2 H+ + Dianteisopentadecanoylphosphatidylserine <=> CO2 + Dianteisopentadecanoylphosphatidylethanolamine  (cytosol_0)
   Genes: fig|572547.3.peg.264

181. anteisopentadecanoyl-CDPdiacylglycerol:sn-glycerol-3-phosphate 3-phosphatidyltransferase, EC 2.7.8.5
   Glycerol-3-phosphate + CDP-1,2-dianteisopentadecanoylglycerol <=> CMP + Dianteisopentadecanoylphosphatidylglycerophosphate  (cytosol_0)
   Genes: fig|572547.3.peg.1480

182. anteisopentadecanoyl-Phosphatidylglycerophosphate phosphohydrolase, EC 3.1.3.27
   H2O + Dianteisopentadecanoylphosphatidylglycerophosphate => Phosphate + H+ + Dianteisopentadecanoylphosphatidylglycerol  (cytosol_0)
   Genes: fig|572547.3.peg.408

183. Sepiapterin aminohydrolase, EC 3.5.4.24
   H2O + H+ + Sepiapterin <=> NH3 + Xanthopterin-B2  (cytosol_0)
   Genes: fig|572547.3.peg.1066

184. fatty-acid--CoA ligase (hexadecenoate), peroxisomal
   ATP + CoA + hexadecenoate => PPi + AMP + Hexadecenoyl-CoA  (cytosol_0)
   Genes: fig|572547.3.peg.1666 or fig|572547.3.peg.392 or fig|572547.3.peg.1861

185. 3-Oxooctodecanoyl-ACP:malonyl-[acyl-carrier-protein] C-acyltransferase (decarboxylating), EC 2.3.1.0
   hexadecanoyl-acp + Malonyl-acyl-carrierprotein- => CO2 + ACP + 3-Oxooctodecanoyl-ACP  (cytosol_0)
   Genes: fig|572547.3.peg.1103 and fig|572547.3.peg.1098

186. rxn04132
   H2O + 5-Hydroxyisourate => CO2 + H+ + (R)-Allantoin  (cytosol_0)
   Genes: unknown gene

187. Se-Adenosylselenohomocysteine hydrolase, EC 3.3.1.1
   H2O + Se-Adenosylselenohomocysteine <=> Adenosine + Selenohomocysteine  (cytosol_0)
   Genes: fig|572547.3.peg.1405

188. ATP:protein-L-histidine N(pi)-phosphotransferase, EC 2.7.13.1
   ATP + Protein histidine <=> ADP + H+ + Protein N-pros-phosphohistidine  (cytosol_0)
   Genes: fig|572547.3.peg.1108

189. FACOAL140(ISO), EC 6.2.1.3
   ATP + CoA + fa1 => PPi + AMP + fa1coa  (cytosol_0)
   Genes: fig|572547.3.peg.392 or fig|572547.3.peg.1861 or fig|572547.3.peg.1666

190. CDP-diacylglycerol synthetase (n-C18:1), EC 2.7.7.41
   CTP + 1,2-dioctadec-11-enoyl-sn-glycerol 3-phosphate <=> PPi + H+ + CDP-1,2-dioctadec-11-enoylglycerol  (cytosol_0)
   Genes: fig|572547.3.peg.911

191. Phosphatidylglycerol synthase (n-C18:1), EC 2.7.8.5
   Glycerol-3-phosphate + CDP-1,2-dioctadec-11-enoylglycerol <=> CMP + Phosphatidylglycerophosphate dioctadec-11-enoyl  (cytosol_0)
   Genes: fig|572547.3.peg.1480

192. phosphatidylglycerol phosphate phosphatase (n-C18:1), EC 3.1.3.27
   H2O + Phosphatidylglycerophosphate dioctadec-11-enoyl => Phosphate + H+ + Phosphatidylglycerol dioctadec-11-enoyl  (cytosol_0)
   Genes: fig|572547.3.peg.408

193. Phosphatidylserine syntase (n-C18:1), EC 2.7.8.8
   L-Serine + CDP-1,2-dioctadec-11-enoylglycerol => CMP + 2 H+ + phosphatidylserine dioctadec-11-enoyl  (cytosol_0)
   Genes: fig|572547.3.peg.265

194. Phosphatidylserine decarboxylase (n-C18:1), EC 4.1.1.65
   2 H+ + phosphatidylserine dioctadec-11-enoyl <=> CO2 + phosphatidylethanolamine dioctadec-11-enoyl  (cytosol_0)
   Genes: fig|572547.3.peg.264

195. rxn06750, EC 2.4.99.8
   CMP-N-acetylneuraminate + GM2 <=> CMP + H+ + GD2  (cytosol_0)
   Genes: fig|572547.3.peg.886

196. CDP-diacylglycerol synthetase (n-C16:0), EC 2.7.7.41
   CTP + 1,2-dihexadecanoyl-sn-glycerol 3-phosphate <=> PPi + H+ + CDP-1,2-dihexadecanoylglycerol  (cytosol_0)
   Genes: fig|572547.3.peg.911

197. Phosphatidylglycerol synthase (n-C16:0), EC 2.7.8.5
   Glycerol-3-phosphate + CDP-1,2-dihexadecanoylglycerol <=> CMP + Phosphatidylglycerophosphate dihexadecanoyl  (cytosol_0)
   Genes: fig|572547.3.peg.1480

198. phosphatidylglycerol phosphate phosphatase (n-C16:0), EC 3.1.3.27
   H2O + Phosphatidylglycerophosphate dihexadecanoyl => Phosphate + H+ + Phosphatidylglycerol dihexadecanoyl  (cytosol_0)
   Genes: fig|572547.3.peg.408

199. Phosphatidylserine syntase (n-C16:0), EC 2.7.8.8
   L-Serine + CDP-1,2-dihexadecanoylglycerol => CMP + 2 H+ + phosphatidylserine dihexadecanoyl  (cytosol_0)
   Genes: fig|572547.3.peg.265

200. Phosphatidylserine decarboxylase (n-C16:0), EC 4.1.1.65
   2 H+ + phosphatidylserine dihexadecanoyl <=> CO2 + phosphatidylethanolamine dihexadecanoyl  (cytosol_0)
   Genes: fig|572547.3.peg.264

201. PPTT, EC 2.5.1.-, 2.5.1.33
   Isopentenyldiphosphate + pendp => PPi + H+ + all-trans-Hexaprenyl diphosphate  (cytosol_0)
   Genes: fig|572547.3.peg.113

202. trans-hexaprenyltranstransferase, EC 2.5.1.-, 2.5.1.30
   Isopentenyldiphosphate + all-trans-Hexaprenyl diphosphate => PPi + H+ + all-trans-Heptaprenyl diphosphate  (cytosol_0)
   Genes: fig|572547.3.peg.113 and unknown gene

203. rxn12008, EC 2.5.1.-
   Isopentenyldiphosphate + all-trans-Heptaprenyl diphosphate => Farnesylfarnesylgeraniol + H+ + PPi  (cytosol_0)
   Genes: unknown gene

204. Glycerone phosphate phosphohydrolase (alkaline optimum), EC 3.1.3.1, 3.1.3.2
   H2O + Glycerone-phosphate => Phosphate + Glycerone  (cytosol_0)
   Genes: fig|572547.3.peg.1760

205. FACOAL170(ISO), EC 6.2.1.3
   ATP + CoA + fa11 => PPi + AMP + fa11coa  (cytosol_0)
   Genes: fig|572547.3.peg.1861 or fig|572547.3.peg.392 or fig|572547.3.peg.1666

206. cyclic 2,3-diphosphoglycerate synthase, EC 4.6.1.-
   ATP + DPG <=> ADP + Phosphate + H+ + cDPG  (cytosol_0)
   Genes: fig|572547.3.peg.1016

207. CMP N acetylneuraminate alpha N acetylneuraminyl 2 3 beta D galactoside alpha 2 8 N acetylneuraminyltransferase, EC 2.4.99.8
   CMP-N-acetylneuraminate + alpha-N-Acetylneuraminyl-2,3-beta-D-galactosyl-R <=> CMP + H+ + alpha-N-Acetylneuraminyl-2,8-alpha-N-acetylneuraminyl-2,3-beta-D- galactosyl-R  (cytosol_0)
   Genes: fig|572547.3.peg.886

208. D glucose 6 phosphate aldose ketose isomerase, EC 5.3.1.9
   D-glucose-6-phosphate <=> D-fructose-6-phosphate  (cytosol_0)
   Genes: fig|572547.3.peg.1419

209. beta D fructose 2 6 bisphosphate 2 phosphohydrolase, EC 3.1.3.46
   H2O + D-Fructose 2,6-bisphosphate <=> Phosphate + 2 H+ + D-fructose-6-phosphate  (cytosol_0)
   Genes: fig|572547.3.peg.1625

210. Lysolecithin 2,3-acylmutase, EC 5.4.1.1
   3-Lysolecithin <=> 2-Lysolecithin  (cytosol_0)
   Genes: fig|572547.3.peg.437 or fig|572547.3.peg.766

211. FACOAL150(ISO), EC 6.2.1.3
   ATP + CoA + fa3 => PPi + AMP + fa3coa  (cytosol_0)
   Genes: fig|572547.3.peg.1666 or fig|572547.3.peg.1861 or fig|572547.3.peg.392

212. isopentadecanoyl-phosphatidate cytidylyltransferase, EC 2.7.7.41
   CTP + 1,2-diisopentadecanoyl-sn-glycerol 3-phosphate <=> PPi + H+ + CDP-1,2-diisopentadecanoylglycerol  (cytosol_0)
   Genes: fig|572547.3.peg.911

213. isopentadecanoyl-CDPdiacylglycerol:sn-glycerol-3-phosphate 3-phosphatidyltransferase, EC 2.7.8.5
   Glycerol-3-phosphate + CDP-1,2-diisopentadecanoylglycerol <=> CMP + Diisopentadecanoylphosphatidylglycerophosphate  (cytosol_0)
   Genes: fig|572547.3.peg.1480

214. isopentadecanoyl-Phosphatidylglycerophosphate phosphohydrolase, EC 3.1.3.27
   H2O + Diisopentadecanoylphosphatidylglycerophosphate => Phosphate + H+ + Diisopentadecanoylphosphatidylglycerol  (cytosol_0)
   Genes: fig|572547.3.peg.408

215. isopentadecanoyl-CDPdiacylglycerol-serine O-phosphatidyltransferase, EC 2.7.8.8
   L-Serine + CDP-1,2-diisopentadecanoylglycerol => CMP + 2 H+ + Diisopentadecanoylphosphatidylserine  (cytosol_0)
   Genes: fig|572547.3.peg.265

216. isopentadecanoyl-phosphatidylserine decarboxylase, EC 4.1.1.65
   2 H+ + Diisopentadecanoylphosphatidylserine <=> CO2 + Diisopentadecanoylphosphatidylethanolamine  (cytosol_0)
   Genes: fig|572547.3.peg.264

217. Dihydrolipoamide:NAD+ oxidoreductase, EC 1.8.1.4
   NAD + Dihydrolipoamide <=> NADH + H+ + Lipoamide  (cytosol_0)
   Genes: fig|572547.3.peg.1637 or fig|572547.3.peg.1638

218. UDPgalactose D galactosyl 1 4 beta D glucosyl R beta 1 3 galactosyltransferase, EC 2.4.1.179
   UDP-galactose + D-Galactosyl-1,4-beta-D-glucosyl-R <=> UDP + D-Galactosyl-1,3-beta-D-galactosyl-1,4-beta-D-glucosyl-R  (cytosol_0)
   Genes: fig|572547.3.peg.1550

219. adenylate kinase (Inorganic triphosphate)
   AMP + Triphosphate <=> ADP + PPi  (cytosol_0)
   Genes: fig|572547.3.peg.671

220. rxn04133
   H2O + 5-Hydroxyisourate => CO2 + H+ + Allantoin  (cytosol_0)
   Genes: unknown gene

221. Allantoin amidohydrolase, EC 3.5.2.5
   H2O + Allantoin <=> Allantoate  (cytosol_0)
   Genes: fig|572547.3.peg.1904 or fig|572547.3.peg.1903

222. Acetamide amidohydrolase, EC 3.5.1.4
   H2O + Acetamide => NH3 + Acetate  (cytosol_0)
   Genes: fig|572547.3.peg.471 or fig|572547.3.peg.1946

223. 8-methyl-nonanoyl-ACP:malonyl-[acyl-carrier-protein] C-acyltransferase (decarboxylating), EC 2.3.1.0
   Malonyl-acyl-carrierprotein- + 8-methyl-nonanoyl-ACP => CO2 + ACP + 10-methyl-3-oxo-undecanoyl-ACP  (cytosol_0)
   Genes: fig|572547.3.peg.1098 and fig|572547.3.peg.1103

224. hydrogen peroxide reductase (thioredoxin), EC 1.11.1.-
   H2O2 + trdrd => 2 H2O + trdox  (cytosol_0)
   Genes: fig|572547.3.peg.1450

225. Cystathionine L-homocysteine-lyase (deaminating), EC 4.4.1.8
   H2O + Cystathionine => NH3 + Pyruvate + Homocysteine  (cytosol_0)
   Genes: fig|572547.3.peg.121

226. rxn06759, EC 2.4.99.8
   CMP-N-acetylneuraminate + GM1 <=> CMP + H+ + GD1b  (cytosol_0)
   Genes: fig|572547.3.peg.886

227. CDP-diacylglycerol synthetase (n-C14:0), EC 2.7.7.41
   CTP + 1,2-ditetradecanoyl-sn-glycerol 3-phosphate <=> PPi + H+ + CDP-1,2-ditetradecanoylglycerol  (cytosol_0)
   Genes: fig|572547.3.peg.911

228. Phosphatidylserine syntase (n-C14:0), EC 2.7.8.8
   L-Serine + CDP-1,2-ditetradecanoylglycerol => CMP + 2 H+ + phosphatidylserine ditetradecanoyl  (cytosol_0)
   Genes: fig|572547.3.peg.265

229. Phosphatidylserine decarboxylase (n-C14:0), EC 4.1.1.65
   2 H+ + phosphatidylserine ditetradecanoyl <=> CO2 + phosphatidylethanolamine ditetradecanoyl  (cytosol_0)
   Genes: fig|572547.3.peg.264

230. Phosphatidylglycerol synthase (n-C14:0), EC 2.7.8.5
   Glycerol-3-phosphate + CDP-1,2-ditetradecanoylglycerol <=> CMP + Phosphatidylglycerophosphate ditetradecanoyl  (cytosol_0)
   Genes: fig|572547.3.peg.1480

231. phosphatidylglycerol phosphate phosphatase (n-C14:0), EC 3.1.3.27
   H2O + Phosphatidylglycerophosphate ditetradecanoyl => Phosphate + H+ + Phosphatidylglycerol ditetradecanoyl  (cytosol_0)
   Genes: fig|572547.3.peg.408

232. S-Alkyl-L-cysteine S-oxide alkyl-sulfenate-lyase, EC 4.4.1.4
   S-Alkyl-L-cysteine S-oxide <=> Dehydroalanine + Alkyl sulfenate  (cytosol_0)
   Genes: fig|572547.3.peg.121

233. fatty-acid--CoA ligase (octadecenoate)
   ATP + CoA + octadecenoate => PPi + AMP + Octadecenoyl-CoA  (cytosol_0)
   Genes: fig|572547.3.peg.1666 or fig|572547.3.peg.1861 or fig|572547.3.peg.392

234. 2 dehydropantoate formaldehyde lyase 3 methyl 2 oxobutanoate forming, EC 2.1.2.11, 4.1.2.12
   2-Dehydropantoate <=> Formaldehyde + 3-Methyl-2-oxobutanoate  (cytosol_0)
   Genes: fig|572547.3.peg.1205

235. formaldehyde:NAD+ oxidoreductase (mycothiol-formylating), EC 1.2.1.-, 1.2.1.66
   NAD + Formaldehyde + Mycothiol <=> NADH + H+ + S-Formylmycothiol  (cytosol_0)
   Genes: fig|572547.3.peg.10

236. Amylomaltase (maltohexaose), EC 2.4.1.25
   Maltose + Maltohexaose <=> D-Glucose + Maltoheptaose  (cytosol_0)
   Genes: fig|572547.3.peg.245

237. D-Glucose-1-phosphate:D-glucose-1-phosphate 6-phosphotransferase, EC 2.7.1.41
   2 H+ + 2 Glucose-1-phosphate <=> D-Glucose + D-glucose-1,6-biphosphate  (cytosol_0)
   Genes: fig|572547.3.peg.1732

238. D glucose aldose ketose isomerase, EC 5.3.1.5
   D-Glucose <=> D-Fructose  (cytosol_0)
   Genes: fig|572547.3.peg.1419

239. 10-methyl-undecanoyl-ACP:malonyl-[acyl-carrier-protein] C-acyltransferase (decarboxylating), EC 2.3.1.0
   Malonyl-acyl-carrierprotein- + 10-methyl-undecanoyl-ACP => CO2 + ACP + 12-methyl-3-oxo-tridecanoyl-ACP  (cytosol_0)
   Genes: fig|572547.3.peg.1098 and fig|572547.3.peg.1103

240. cob(II)yrinic acid a,c-diamide reductase
   2 Cob(I)yrinate diamide + NAD + H+ => NADH + 2 Cob(II)yrinate diamide  (cytosol_0)
   Genes: unknown gene

241. TECA4S
   30 UDP-glucose + H2O + 30 UDP-N-acetyl-D-galactosamine => 30 H+ + 30 UMP + 30 UDP + tcam  (cytosol_0)
   Genes: unknown gene

242. Squalene epoxidase, endoplasmic reticular (NAD)
   NAD + H2O + Squalene 2,3-oxide => Supraene + O2 + H+ + NADH  (cytosol_0)
   Genes: unknown gene

243. 2-octaprenylphenol hydroxylase
   2 2-Octaprenylphenol + O2 => 2 2-Octaprenyl-6-hydroxyphenol  (cytosol_0)
   Genes: unknown gene

244. Lysophospholipase L2 (2-acylglycerophosphotidate, n-C18:0), EC 3.1.1.5
   2 H+ + Glycerol-3-phosphate + ocdca => 2-octadecanoyl-sn-glycerol 3-phosphate + H2O  (cytosol_0)
   Genes: unknown gene

245. Phospholipase A1 (phosphatidate, n-C18:0) (periplasm), EC 3.1.1.32
   2-octadecanoyl-sn-glycerol 3-phosphate + H+ + ocdca => H2O + 1,2-dioctadecanoyl-sn-glycerol 3-phosphate  (cytosol_0)
   Genes: unknown gene

246. CDP-diacylglycerol synthetase (n-C18:0), EC 2.7.7.41
   CTP + 1,2-dioctadecanoyl-sn-glycerol 3-phosphate <=> PPi + H+ + CDP-1,2-dioctadecanoylglycerol  (cytosol_0)
   Genes: fig|572547.3.peg.911

247. Phosphatidylserine syntase (n-C18:0), EC 2.7.8.8
   L-Serine + CDP-1,2-dioctadecanoylglycerol => CMP + 2 H+ + phosphatidylserine dioctadecanoyl  (cytosol_0)
   Genes: fig|572547.3.peg.265

248. Phosphatidylserine decarboxylase (n-C18:0), EC 4.1.1.65
   2 H+ + phosphatidylserine dioctadecanoyl <=> CO2 + phosphatidylethanolamine dioctadecanoyl  (cytosol_0)
   Genes: fig|572547.3.peg.264

249. Phosphatidylglycerol synthase (n-C18:0), EC 2.7.8.5
   Glycerol-3-phosphate + CDP-1,2-dioctadecanoylglycerol <=> CMP + Phosphatidylglycerophosphate dioctadecanoyl  (cytosol_0)
   Genes: fig|572547.3.peg.1480

250. phosphatidylglycerol phosphate phosphatase (n-C18:0), EC 3.1.3.27
   H2O + Phosphatidylglycerophosphate dioctadecanoyl => Phosphate + H+ + Phosphatidylglycerol dioctadecanoyl  (cytosol_0)
   Genes: fig|572547.3.peg.408

251. stearoyl-cardiolipin synthase
   2 Phosphatidylglycerol dioctadecanoyl => Glycerol + Stearoylcardiolipin (B. subtilis)  (cytosol_0)
   Genes: unknown gene

252. diacylglycerol kinase (n-C18:0), EC 2.7.1.107
   ADP + 1,2-dioctadecanoyl-sn-glycerol 3-phosphate => ATP + 1,2-Diacyl-sn-glycerol dioctadecanoyl  (cytosol_0)
   Genes: unknown gene

253. stearoyl-UDP-glucosyltransferase (monoglucosyl)
   1,2-Diacyl-sn-glycerol dioctadecanoyl + UDP-glucose => Monoglucosyl-1,2 distearoylglycerol + UDP  (cytosol_0)
   Genes: unknown gene

254. stearoyl-UDP-glucosyltransferase (diglucosyl)
   UDP-glucose + Monoglucosyl-1,2 distearoylglycerol => Diglucosyl-1,2 distearoylglycerol + UDP  (cytosol_0)
   Genes: unknown gene

255. stearoyl-lipoteichoic acid synthesis (n=24), linked, unsubstituted, EC 2.7.8.12
   24 CDPglycerol + Diglucosyl-1,2 distearoylglycerol => Stearoyllipoteichoic acid (n=24), linked, unsubstituted + 24 CMP + 24 H+  (cytosol_0)
   Genes: unknown gene

256. stearoyl-lipoteichoic acid synthesis (n=24), linked, N-acetylglucosamine substituted, EC 2.7.8.-
   24 UDP-N-acetylglucosamine + Stearoyllipoteichoic acid (n=24), linked, unsubstituted => Stearoyllipoteichoic acid (n=24), linked, N-acetyl-D-glucosamine + 24 UDP  (cytosol_0)
   Genes: unknown gene

257. stearoyl-lipoteichoic acid synthesis (n=24), linked, glucose substituted, EC 2.4.1.52
   24 UDP-glucose + Stearoyllipoteichoic acid (n=24), linked, unsubstituted => Stearoyllipoteichoic acid (n=24), linked, glucose substituted + 24 UDP  (cytosol_0)
   Genes: unknown gene

258. stearoyl-lipoteichoic acid synthesis (n=24), unlinked, D-alanine substituted
   24 D-Alanine + 24 ATP + Stearoyllipoteichoic acid (n=24), linked, unsubstituted => 24 AMP + 24 PPi + 48 H+ + Stearoyllipoteichoic acid (n=24), linked, D-alanine substituted  (cytosol_0)
   Genes: unknown gene

259. CDP-glycerol:poly(glycerophosphate) glycerophosphotransferase, EC 2.7.8.12
   N-Acetyl-beta-D-mannosaminyl-1,4-N-acetyl-D- glucosaminyldiphosphoundecaprenol + 45 CDPglycerol => 45 CMP + 45 H+ + Prenol-45n teichoic acid  (cytosol_0)
   Genes: unknown gene

260. Poly(glycerol-phosphate) alpha-glucosyltransferase, EC 2.4.1.52
   45 UDP-glucose + Prenol-45n teichoic acid => Prenol-45n teichoic acid-glucose substituted + 45 UDP  (cytosol_0)
   Genes: unknown gene

261. D-alanine-poly(phosphoribitol) ligase, EC 6.1.1.13
   45 D-Alanine + Prenol-45n teichoic acid + 45 ATP => 45 AMP + Prenol-45n teichoic acid-alanine substituted + 45 PPi + 90 H+  (cytosol_0)
   Genes: unknown gene

262. 2-octaprenyl-6-methoxyphenol hydroxylase
   2-Octaprenyl-6-methoxyphenol + O2 => H2O + 2-Octaprenyl-6-methoxy-1,4-benzoquinone  (cytosol_0)
   Genes: unknown gene

263. Adenosine 3 5 bisphosphate 3 phosphohydrolase, EC 3.1.3.7
   H2O + Adenosine 3-5-bisphosphate => Phosphate + AMP  (cytosol_0)
   Genes: unknown gene

264. 2C methyl D erythritol 2 4 cyclodiphosphate dehydratase
   2-C-methyl-D-erythritol2-4-cyclodiphosphate + H+ + NADH => 1-Hydroxy-2-methyl-2-butenyl 4-diphosphate + H2O + NAD  (cytosol_0)
   Genes: unknown gene

265. N-(omega)-Hydroxyarginine,NADPH:oxygen oxidoreductase, EC 1.14.13.39
   2 N-(omega)-Hydroxyarginine + NADPH + O2 => 2 Citrulline + NADP + 5 H+ + 2 NO  (cytosol_0)
   Genes: unknown gene

266. Fatty acid biosynthesis n C18 0
   15 H+ + 7 Malonyl-acyl-carrierprotein- + Acetoacetyl-ACP + 16 NADPH => 8 H2O + Octadecanoyl-ACP + 7 CO2 + 16 NADP + 7 ACP  (cytosol_0)
   Genes: unknown gene

267. glycerol-3-phosphate acyltransferase (C18:0), EC 2.3.1.15
   Glycerol-3-phosphate + H+ + Octadecanoyl-ACP => 1-octadecanoyl-sn-glycerol 3-phosphate + ACP  (cytosol_0)
   Genes: unknown gene

268. 1-octadecanoyl-sn-glycerol 3-phosphate O-acyltransferase (n-C18:0), EC 2.3.1.51
   1-octadecanoyl-sn-glycerol 3-phosphate + 2 H+ + Octadecanoyl-ACP => 1,2-dioctadecanoyl-sn-glycerol 3-phosphate + ACP  (cytosol_0)
   Genes: unknown gene

269. O-Succinylbenzoyl-CoA 1,4-dihydroxy-2-naphthoate-lyase, EC 4.1.3.36
   Succinylbenzoyl-CoA => CoA + 1-4-Dihydroxy-2-naphthoate  (cytosol_0)
   Genes: unknown gene

270. menaquinone biosynthesis protein related, EC 2.5.1.64, 4.1.1.71, 4.1.3.-
   Isochorismate + H+ + 2-Oxoglutarate => CO2 + Pyruvate + SHCHC  (cytosol_0)
   Genes: unknown gene

271. NADH dehydrogenase (menaquinone-8 & 0 protons), EC 1.6.5.3
   NADH + H+ + Menaquinone 8 => NAD + Menaquinol 8  (cytosol_0)
   Genes: fig|572547.3.peg.1832

272. glycogen synthase (ADPGlc), EC 2.4.1.21
   ADPglucose + glycogen(n-1) <=> ADP + Glycogen  (cytosol_0)
   Genes: fig|572547.3.peg.243

273. 1 4 alpha glucan branching enzyme
   Phosphate + Glycogen <=> Glucose-1-phosphate + glycogen(n-1)  (cytosol_0)
   Genes: fig|572547.3.peg.244

274. precorrin-6Y C5,15-methyltransferase (decarboxylating), EC 2.1.1.132
   CO2 + Cobalt-precorrin 8 + H+ + 2 S-Adenosyl-homocysteine => 2 S-Adenosyl-L-methionine + Cobalt-precorrin 6B  (cytosol_0)
   Genes: unknown gene

275. S-adenosylmethione:2-demethylmenaquinone methyltransferase
   S-Adenosyl-L-methionine + 2-Demethylmenaquinone 8 => H+ + S-Adenosyl-homocysteine + Menaquinone 8  (cytosol_0)
   Genes: unknown gene

276. S-adenosylmethione:2-demthylmenaquinone methyltransferase (menaquinone 7)
   Menaquinone 7 + S-Adenosyl-homocysteine + H+ => S-Adenosyl-L-methionine + 2dmmq7  (cytosol_0)
   Genes: unknown gene

277. 1 4 dihydroxy 2 naphthoate octaprenyltransferase
   2dmmq7 + NADH + CO2 + PPi + H+ => all-trans-Heptaprenyl diphosphate + NAD + 1-4-Dihydroxy-2-naphthoate  (cytosol_0)
   Genes: unknown gene

278. precorrin-5 C1-methyltransferase, EC 2.1.1.-
   Cobalt-precorrin 6 + Acetaldehyde + H+ + S-Adenosyl-homocysteine => S-Adenosyl-L-methionine + Cobalt-precorrin 5 + H2O  (cytosol_0)
   Genes: unknown gene

279. Cobalt precorrin 2 C20 methyltransferase, EC 2.1.1.151
   S-Adenosyl-homocysteine + Cobalt-precorrin 3 => 2 H+ + Cobalt-precorrin 2 + S-Adenosyl-L-methionine  (cytosol_0)
   Genes: unknown gene